Pathway: Glycerolipid metabolism - Rhodopseudomonas palustris DX-1
KEGG pathway rpx00561
Organism: Rhodopseudomonas palustris DX-1 (Prokaryotes > Bacteria > Alphaproteobacteria > Rhodopseudomonas)
The steps and any description are KEGG's general ones. This genome's genes are matched to them by orthology.
Only part of this genome's gene assignments is listed here.
Class: Metabolism > Lipid metabolism

Reactions
- 1-Acyl-sn-glycerol 3-phosphate => Phosphatidate. Phosphatidate + CoA <=> 1-Acyl-sn-glycerol 3-phosphate + Acyl-CoA (R02241, EC 2.3.1.51). Catalysed by 1-acyl-sn-glycerol-3-phosphate acyltransferase: Rpdx1_4909.
- Glycerol => sn-Glycerol 3-phosphate. ATP + Glycerol <=> ADP + sn-Glycerol 3-phosphate (R00847, EC 2.7.1.30). Catalysed by glycerol kinase: Rpdx1_1646.
- Acyl phosphate + sn-Glycerol 3-phosphate => 1-Acyl-sn-glycerol 3-phosphate. Acyl phosphate + sn-Glycerol 3-phosphate <=> 1-Acyl-sn-glycerol 3-phosphate + Orthophosphate (R12241, EC 2.3.1.275). Catalysed by acyl phosphate:glycerol-3-phosphate acyltransferase: Rpdx1_2305.
- 1,2-Diacyl-sn-glycerol => Phosphatidate. ATP + 1,2-Diacyl-sn-glycerol <=> ADP + Phosphatidate (R02240, EC 2.7.1.107). Catalysed by diacylglycerol kinase (ATP): Rpdx1_3521.
- 1,2-Diacyl-sn-glycerol => 1,2-Diacyl-3-alpha-D-glucosyl-sn-glycerol. UDP-glucose + 1,2-Diacyl-sn-glycerol <=> UDP + 1,2-Diacyl-3-alpha-D-glucosyl-sn-glycerol (R10850, EC 2.4.1.337). Catalysed by 1,2-diacylglycerol 3-alpha-glucosyltransferase/glucuronosyltransferase: Rpdx1_3722, Rpdx1_4227.
- D-Glyceraldehyde <=> D-Glycerate. D-Glyceraldehyde + NAD+ + H2O <=> D-Glycerate + NADH + H+ (R01752, EC 1.2.1.3). Catalysed by aldehyde dehydrogenase (NAD+): Rpdx1_3373.
- D-Glycerate => 2-Phospho-D-glycerate. D-Glycerate + ATP <=> 2-Phospho-D-glycerate + ADP (R08572, EC 2.7.1.165). Catalysed by glycerate 2-kinase: Rpdx1_3733.
- Acyl-[acyl-carrier protein] => Acyl phosphate. Acyl-[acyl-carrier protein] + Orthophosphate <=> Acyl phosphate + Acyl-carrier protein (R12240, EC 2.3.1.274). Catalysed by phosphate acyltransferase: Rpdx1_2764.
